Triacylglycerol Degradation TG(20:1(11Z)/20:1(11Z)/16:0) (SMP0013713, PW014577)

Organism: Arabidopsis thaliana
Category: Metabolite Pathway / Metabolic

Summary
In higher plants, the primary seed storage reserve is triacylglycerol rather than carbohydrates. Thus, triacylglycerol degradation is an important pathway from which plants obtain energy for growth. First, triacylglycerol lipase, an enzyme localized to the oil body (storage vacuole) membrane, catalyzes the conversion of a triglyceride into a 1,2-diglyceride. Second, the predicted enzyme diglyceride lipase (coloured orange in the image) is theorized to catalyze the conversion of a 1,2-diglyceride iinto a 2-acylglycerol. Third, a 2-acylglycerol is spontaneously converted into a 1-monoglyceride. Fourth, acylhydrolase catalyzes the conversion of a 1-monoglyceride into glycerol. Fifth, glycerol kinase catalyzes the conversion of glycerol into glycerol 3-phosphate. Sixth, glycerol-3-phosphate dehydrogenase (coloured dark green in the image), localized to the mitochondrial inner membrane, catalyzes the conversion of glycerol 3-phosphate into glycerone phosphate.

Steps
1. Water + TG(20:1(11Z)/20:1(11Z)/16:0) => Palmitic acid + Hydrogen Ion + DG(20:1(11Z)/20:1(11Z)/0:0); catalyst: triacylglycerol lipase (SDP1); EC 3.1.1.3
2. Water + DG(20:1(11Z)/20:1(11Z)/0:0) => Hydrogen Ion + 11Z-Eicosenoic acid + MG(0:0/20:1(11Z)/0:0); catalyst: diglyceride lipase (?); EC 3.1.1.34/3.1.1.79
3. MG(0:0/20:1(11Z)/0:0) => MG(20:1(11Z)/0:0/0:0); spontaneous
4. Water + MG(20:1(11Z)/0:0/0:0) => Glycerol + Hydrogen Ion + 11Z-Eicosenoic acid; catalyst: acylhydrolase (DSEL); EC 3.1.1.23
5. Glycerol + Adenosine triphosphate <=> Adenosine diphosphate + Hydrogen Ion + Glycerol 3-phosphate; catalyst: glycerol kinase (NHO1); EC 2.7.1.30
6. Transport: Glycerol 3-phosphate [Cytosol] => Glycerol 3-phosphate [Mitochondrial Inner Membrane]; transporter: glycerol 3-phosphate transporter (?)
7. Glycerol 3-phosphate + an electron-transfer quinone => Glycerone phosphate + electron-transfer quinol; catalyst: glycerol-3-phosphate dehydrogenase (SDP6); EC 1.1.5.3

Linked pathways
diacylglycerol and triacylglycerol biosynthesis via TG(20:1(11Z)/20:1(11Z)/16:0)

Proteins
glycerol kinase (NHO1, Q9M8L4); acylhydrolase (DSEL, O49523); glycerol 3-phosphate transporter (?, Z0Z000); glycerol-3-phosphate dehydrogenase (SDP6, Q9SS48); diglyceride lipase (?, Z0Z000); triacylglycerol lipase (SDP1, Q9LZA6)

Metabolites
11Z-Eicosenoic acid; Adenosine diphosphate; Adenosine triphosphate; DG(20:1(11Z)/20:1(11Z)/0:0); Glycerol; Glycerol 3-phosphate; Glycerone phosphate; Hydrogen Ion; MG(0:0/20:1(11Z)/0:0); MG(20:1(11Z)/0:0/0:0); Palmitic acid; TG(20:1(11Z)/20:1(11Z)/16:0); Water; an electron-transfer quinone; electron-transfer quinol

References
PMID 22303259, PMID 21477884, PMID 14756771, PMID 12586344, PMID 11130712, PMID 27862469, PMID 11130713